One subsystem of AGORA2 Enterococcus faecium TX0133B, a genome-scale metabolic model of Enterococcus faecium TX0133B, version 2.01: 7 reactions and 13 genes.

reaction | equation | compartment | EC | gene rule | PMID
tRNA uracil 4-sulfurtransferase | Adenylyl-[ThiS protein] + S-sulfanylcysteine-[IscS protein] + Nicotinamide adenine dinucleotide phosphate - reduced <=> AMP + HS-[IscS protein] + Nicotinamide adenine dinucleotide phosphate + Thiocarboxy-[ThiS protein] | cytosol | - | 749524.3.2316_15.peg | -
thiazole phosphate synthesis | ATP + L-cysteine + 1-deoxy-D-xylulose 5-phosphate + L-tyrosine => 4-Hydroxy-benzyl alcohol + 4-Methyl-5-(2-phosphoethyl)-thiazole + L-alanine + AMP + Carbon dioxide + Water + proton + Diphosphate | cytosol | - | unknown genes and (WP_002300523.1 or E6A31_RS02360 or WP_002298402.1 or HMPREF9526_RS11450 or HMPREF9526_RS08380) and unknown gene | -
Thiamin Pyrophosphokinase (Ec 2.7.6.2) | ATP + Thiamin => AMP + proton + Thiamine diphosphate | cytosol | 2.7.6.2 | HMPREF9526_RS03675 | -
thiaminase | Water + Thiamin => 4-Amino-5-hydroxymethyl-2-methylpyrimidine + 4-Methyl-5-(2-hydroxyethyl)-thiazole + proton | cytosol | 3.5.99.2 | nagB or HMPREF9526_RS03955 | -
hydroxymethylpyrimidine kinase (ATP) | 4-Amino-5-hydroxymethyl-2-methylpyrimidine + ATP => 4-Amino-2-methyl-5-phosphomethylpyrimidine + ADP + proton | cytosol | 2.7.1.49 | HMPREF9526_RS11880 | -
phosphomethylpyrimidine kinase | 4-Amino-2-methyl-5-phosphomethylpyrimidine + ATP => 2-Methyl-4-amino-5-hydroxymethylpyrimidine diphosphate + ADP | cytosol | 2.7.4.7 | 749524.3.2407_18.peg | -
thiamine-phosphate kinase | ATP + Thiamin monophosphate => ADP + Thiamine diphosphate | cytosol | 2.7.4.16 | E6A31_RS01105 or HMPREF9526_RS01160 | -

Subsystem: Thiamine metabolism